metaCyc (sthiele/pyasp): 1,4-dichlorobenzene degradation
Organism: an organism or community that the file does not name
6 reactions.
The model file names no subsystems; reactions are grouped by the subsystem or pathway that their identifiers have in BiGG, VMH, KEGG or MetaCyc, so a group may be only a fragment of its pathway.

- 2-chloro-trans-dienelactone: C6H2O4Cl + H2O: H2O <=> H+: H + 2-chloromaleylacetate: C6H3O5Cl in the CCO-CYTOSOL. DIENELACHYDRO-RXN, no gene assigned.
- 1,4-dichlorobenzene dihydrodiol: C6H6O2Cl2 + NAD+: C21H26N7O14P2 <=> 3,6-dichlorocatechol: C6H4O2Cl2 + NADH: C21H27N7O14P2 + H+: H in the CCO-CYTOSOL. rxn03698, no gene assigned.
- 2-chloromaleylacetate: C6H3O5Cl + NADH: C21H27N7O14P2 <=> 2-maleylacetate: C6H4O5 + chloride: Cl + NAD+: C21H26N7O14P2 in the CCO-CYTOSOL. rxn06904, no gene assigned.
- 2-maleylacetate: C6H4O5 + NAD(P)H: HNAD(P)+ + H+: H <=> 3-oxoadipate: C6H6O5 + NAD(P)+: in the CCO-CYTOSOL. 3-oxoadipate:NAD+ oxidoreductase, no gene assigned.
- 1,4-dichlorobenzene: C6H4Cl2 + oxygen: O2 + NADH: C21H27N7O14P2 + H+: H <=> 1,4-dichlorobenzene dihydrodiol: C6H6O2Cl2 + NAD+: C21H26N7O14P2 in the CCO-CYTOSOL. rxn03729, no gene assigned.
- 3,6-dichlorocatechol: C6H4O2Cl2 + oxygen: O2 <=> 2 H+: H + 2,5-dichloro-cis,cis-muconate: C6H2O4Cl2 in the CCO-CYTOSOL. rxn03709, no gene assigned.